Anaplerotic Reactions in an organism or community that the file does not name
Subsystem of JX_bin_7_pep (JianfengLiu1/Biohydrogen_GEMs_iMeta), a genome-scale metabolic model of an organism or community that the file does not name. It holds 3 reactions and 2 genes.
The model file names no subsystems; reactions are grouped by the subsystem or pathway that their identifiers have in BiGG, VMH, KEGG or MetaCyc, so a group may be only a fragment of its pathway.

- L-Malate + Nicotinamide adenine dinucleotide => CO2 + Nicotinamide adenine dinucleotide - reduced + Pyruvate in the cytosol. Malic enzyme (NAD) (EC 1.1.1.38, 1.1.1.39), encoded by JX_bin_7_GM001268.
- L-Malate + Nicotinamide adenine dinucleotide phosphate => CO2 + Nicotinamide adenine dinucleotide phosphate - reduced + Pyruvate in the cytosol. Malic enzyme (NADP) (EC 1.1.1.40), encoded by JX_bin_7_GM001268.
- ATP + Oxaloacetate => ADP + CO2 + Phosphoenolpyruvate in the cytosol. Phosphoenolpyruvate carboxykinase (EC 4.1.1.49), encoded by JX_bin_7_GM000767.